Glucosinolate biosynthesis in Chloroflexus aurantiacus (strain ATCC 29366 / DSM 635 / J-10-fl)
Subsystem of Path2Models BMID000000140966, a genome-scale metabolic model of Chloroflexus aurantiacus (strain ATCC 29366 / DSM 635 / J-10-fl). It holds 3 reactions and 4 genes.
The model assigns no subsystems; reactions are grouped by the KEGG pathway of their KEGG reaction, so a group may be only a fragment of its pathway. Arrows are two-way because the pipeline did not curate directions.

1. L-Valine:2-oxoglutarate aminotransferase, EC 2.6.1.42, 2.6.1.6
   3-methyl-2-oxobutanoate + L-glutamate <=> L-valine zwitterion + 2-oxoglutarate  (intracellular)
   Genes: Caur_0488 or Caur_1435 or MetaCyc_GIXU_493_MONOMER or MetaCyc_GIXU_1456_MONOMER
   KEGG R01214

2. L-Isoleucine:2-oxoglutarate aminotransferase, EC 2.6.1.42, 2.6.1.67
   2-oxoglutarate + L-isoleucine zwitterion <=> (S)-3-methyl-2-oxovalerate + L-glutamate  (intracellular)
   Genes: Caur_0488 or Caur_1435 or MetaCyc_GIXU_493_MONOMER or MetaCyc_GIXU_1456_MONOMER
   KEGG R02199

3. L-Leucine:2-oxoglutarate aminotransferase, EC 2.6.1.42, 2.6.1.6, 2.6.1.67
   4-methyl-2-oxopentanoate + L-glutamate <=> L-leucine zwitterion + 2-oxoglutarate  (intracellular)
   Genes: Caur_0488 or Caur_1435 or MetaCyc_GIXU_493_MONOMER or MetaCyc_GIXU_1456_MONOMER
   KEGG R01090